SRR9219875.asm1 (Gibbons-Lab/2021_microbiome_course_data): Lipid Metabolism
Organism: an organism or community that the file does not name
4 reactions and 3 genes.
The model file names no subsystems; reactions are grouped by the subsystem or pathway that their identifiers have in BiGG, VMH, KEGG or MetaCyc, so a group may be only a fragment of its pathway.

1. Transport by Glut-5 Transporter into Extracellular Space (GLCRt1)
   D-Glucarate [extracellular space] ⇌ D-Glucarate [cytosol]

2. Glycerate kinase (GLYCK_1)
   ATP + (R)-Glycerate → 3-Phospho-D-glycerate + ADP + H+  (cytosol)
   Genes: k141_63_25

3. Glycerol kinase (reversible) (GLYK1)
   ATP + Glycerol → ADP + Glycerol 3-phosphate + H+  (cytosol)
   Genes: k141_49_13

4. NAD diphosphatase, peroxisomal (NADDPp_1)
   H2O + Nicotinamide adenine dinucleotide ⇌ AMP + NMN + 2 H+  (cytosol)
   Genes: k141_21_21

Genes: k141_63_25, k141_49_13, k141_21_21